AGORA2 Escherichia coli KTE148: Methane metabolism
Organism: Escherichia coli KTE148
5 reactions and 6 genes.

1. 6-phospho-3-hexuloisomerase (6P3HXI), EC 5.3.1.27
   D-arabino-6-Phospho-hex-3-ulose <=> D-Fructose 6-phosphate  (cytosol)
   Genes: WP_000339043.1 or (WP_001149592.1 or WK7_RS06040)

2. alpha,beta-Dihydroxyethyl-TPP:formaldehyde glycolaldehydetransferase (FALDGAT)
   alpha,beta-Dihydroxyethyl-ThDP + formaldehyde <=> glycerone + H+ + Thiamine diphosphate  (cytosol)
   Genes: WP_000006816.1

3. D-Xylulose-5-phosphate:formaldehyde glycolaldehydetransferase (X5PGAT)
   formaldehyde + D-xylulose 5-phosphate(2-) <=> glycerone + Glyceraldehyde 3-phosphate  (cytosol)
   Genes: WP_000006816.1

4. formaldehyde dehydrogenase (FALDH2), EC 1.1.1, 1.1.1.284
   hydroxymethylglutathione + NAD+ <=> S-formylglutathionate(1-) + H+ + NADH  (cytosol)
   Genes: WK7_RS22250 or WP_000842109.1

5. S-(hydroxymethyl)glutathione:NADP+ oxidoreductase (SHMGTyOX), EC 1.1.1.284
   S-(hydroxymethyl)glutathione(1-) + NADP+ <=> S-formylglutathionate(1-) + H+ + NADPH  (cytosol)
   Genes: WP_000842109.1 or WK7_RS22250